Primary bile acid biosynthesis in Lacticaseibacillus rhamnosus
Subsystem of Lactobacillus rhamnosus strain GR-1 (Tjmoutinho/Lactobacillus), a genome-scale metabolic model of Lacticaseibacillus rhamnosus. It holds 6 reactions and 2 genes.
The model file names no subsystems; reactions are grouped by the subsystem or pathway that their identifiers have in BiGG, VMH, KEGG or MetaCyc, so a group may be only a fragment of its pathway.

1. chenodeoxycholoyltaurine amidohydrolase (rxn02796_c), EC 3.5.1.24, 3.5.1.74
   H2O + Taurochenodeoxycholate ⇌ Taurine + Chenodiol  (cytosol)
   Genes: 47715_._331_._peg_._1918

2. Taurocholate amidohydrolase (rxn02015_c), EC 3.5.1.24
   H2O + Taurocholate ⇌ Taurine + Cholate  (cytosol)
   Genes: 47715_._331_._peg_._1918

3. Glycocholate amidohydrolase (rxn04068_c), EC 3.5.1.24
   H2O + Glycocholate ⇌ Glycine + Cholate  (cytosol)
   Genes: 47715_._331_._peg_._1918

4. Glycochenodeoxycholate amidohydrolase (rxn02795_c), EC 3.5.1.24
   H2O + Glycochenodeoxycholate ⇌ Glycine + Chenodiol  (cytosol)
   Genes: 47715_._331_._peg_._1918

5. 3alpha,7alpha,12alpha-trihydroxy-5beta-cholanoyl-CoA:propanoyl-CoA C-acyltransferase (rxn02639_c), EC 2.3.1.176
   Propionyl-CoA + Choloyl-CoA ⇌ CoA + 3alpha,7alpha,12alpha-Trihydroxy-5beta-24-oxocholestanoyl-CoA  (cytosol)
   Genes: 47715_._331_._peg_._328

6. Propanoyl-CoA:acetyl-CoA C-acyltransferase (rxn14138_c), EC 2.3.1.176
   Propionyl-CoA + Chenodeoxycholoyl-CoA ⇌ CoA + 3alpha,7alpha-Dihydroxy-5beta-24-oxocholestanoyl-CoA  (cytosol)
   Genes: 47715_._331_._peg_._328